2702.337 (emmamglass/Gardnerella_Pangenome): Arginine and proline metabolism
Organism: Gardnerella vaginalis
16 reactions and 13 genes.
The model file names no subsystems; reactions are grouped by the subsystem or pathway that their identifiers have in BiGG, VMH, KEGG or MetaCyc, so a group may be only a fragment of its pathway.
The model names genes by KEGG entries, such as gvh:HMPREF9231_0861. These are probably homologs, not this organism's own genes.

- NAD + trans-4-Hydroxy-L-proline ⇌ NADH + 3-Hydroxy-L-1-pyrroline-5-carboxylate + 2 H+ in the cytosol. HPROa (EC 1.5.1.2), encoded by gvh:HMPREF9231_0861.
- NADP + trans-4-Hydroxy-L-proline ⇌ NADPH + 2 H+ + 3-Hydroxy-L-1-pyrroline-5-carboxylate in the cytosol. L-hydroxyproline dehydrogenase (NADP) (EC 1.5.1.2), encoded by gvh:HMPREF9231_0861.
- Putrescine + Acetyl-CoA → N-Acetylputrescine + CoA + H+ in the cytosol. Acetyl-Coa:Putrescine N-Acetyltransferase (EC 2.3.1.57), encoded by vmi:AL543_00640.
- (2S,4R)-2-amino-4-hydroxypentanedioate + 2-Oxoglutarate ⇌ (2R)-2-hydroxy-4-oxopentanedioate + L-Glutamate in the cytosol. L-erythro-4-Hydroxyglutamate:2-oxoglutarate aminotransferase (EC 2.6.1.1, 2.6.1.23), encoded by gvg:HMPREF0421_20325.
- ATP + L-Glutamate ⇌ L-Glutamyl 5-phosphate + ADP in the cytosol. ATP-L-glutamate 5-phosphotransferase (EC 2.7.2.11), encoded by gvh:HMPREF9231_1231.
- NADPH + H+ + L-Glutamyl 5-phosphate → L-Glutamate5-semialdehyde + NADP + Phosphate in the cytosol. Glutamate-5-Semialdehyde Dehydrogenase, Glyoxysome (EC 1.2.1.41), encoded by gvg:HMPREF0421_20864.
- Acetyl-CoA + L-Glutamate → N-Acetyl-L-glutamate + CoA + H+ in the cytosol. Amino-Acid N-Acetyltransferase (EC 2.3.1.1), encoded by cig:E7741_00380.
- 4-Guanidinobutanamide + H2O → 4-Guanidinobutanoate + NH3 in the cytosol. 4-Guanidinobutanamide amidohydrolase (EC 3.5.1.4), encoded by lagg:B0E33_10030 or vei:Veis_0353.
- gamma-L-Glutamylputrescine + H2O + O2 → gamma-glutamyl-gamma-butyraldehyde + H2O2 + NH3 in the cytosol. rxn05124 (EC 1.4.3.-, 1.4.3.M3), encoded by bac:BamMC406_5161.
- H2O + L-Arginine ⇌ Ornithine + Urea in the cytosol. Canavanase (EC 3.5.3.1), no gene assigned.
- Ornithine + Carbamoylphosphate → Citrulline + Phosphate + H+ in the cytosol. Carbamoyl-phosphate:L-ornithine carbamoyltransferase (EC 2.1.3.3), encoded by stq:Spith_0607.
- Ornithine → L-Proline + NH3 in the cytosol. L-Ornithine Ammonia-Lyase (Cyclizing; L-Proline-Forming) (EC 4.3.1.12), encoded by car:cauri_1343.
- NADP + L-Proline ⇌ 1-Pyrroline-5-carboxylate + NADPH + 2 H+ in the cytosol. 1-pyrroline-5-carboxylate reductase (EC 1.5.1.2), encoded by gvh:HMPREF9231_0861.
- NAD + L-Proline ⇌ NADH + 2 H+ + 1-Pyrroline-5-carboxylate in the cytosol. 1-pyrroline-5-carboxylate reductase (EC 1.5.1.2), encoded by gvh:HMPREF9231_0861.
- L-Proline → D-Proline in the cytosol. Proline Racemase (EC 5.1.1.4), encoded by hdi:HDIA_0807.
- L-Proline → H2O in the cytosol. rxn05776 (EC 3.4.11.5), encoded by rsa:RSal33209_1811.

Genes: gvh:HMPREF9231_0861, hdi:HDIA_0807, gvh:HMPREF9231_1231, vmi:AL543_00640, gvg:HMPREF0421_20325, cig:E7741_00380, lagg:B0E33_10030, vei:Veis_0353, stq:Spith_0607, gvg:HMPREF0421_20864, rsa:RSal33209_1811, bac:BamMC406_5161, car:cauri_1343